Pathway: Fatty acid metabolism - Pseudolysobacter antarcticus
KEGG pathway xbc01212
Organism: Pseudolysobacter antarcticus (Prokaryotes > Bacteria > other Gammaproteobacteria > Pseudolysobacter)
Genes are placed on KEGG's reference pathway by orthology. The organism may not use every step.
Only part of this genome's gene assignments is listed here.
Class: Pathway map

[Fatty acid biosynthesis, elongation (module M00083, complete in this genome)]
1. Acetyl-[acyl-carrier protein] + Malonyl-[acyl-carrier protein] => Acetoacetyl-[acp]. Acetyl-[acyl-carrier protein] + Malonyl-[acyl-carrier protein] <=> Acetoacetyl-[acp] + CO2 + Acyl-carrier protein (R04355, EC 2.3.1.179, 2.3.1.41). Catalysed by 3-oxoacyl-[acyl-carrier-protein] synthase I: ELE36_19840; 3-oxoacyl-[acyl-carrier-protein] synthase II: fabF (ELE36_07570), ELE36_09150.
2. Acetoacetyl-[acp] => (3R)-3-Hydroxybutanoyl-[acyl-carrier protein]. (3R)-3-Hydroxybutanoyl-[acyl-carrier protein] + NADP+ <=> Acetoacetyl-[acp] + NADPH + H+ (R04533, EC 1.1.1.100). Catalysed by 3-oxoacyl-[acyl-carrier protein] reductase: fabG (ELE36_07560), ELE36_12495, fabG (ELE36_19905).
3. (3R)-3-Hydroxybutanoyl-[acyl-carrier protein] => But-2-enoyl-[acyl-carrier protein]. (3R)-3-Hydroxybutanoyl-[acyl-carrier protein] <=> But-2-enoyl-[acyl-carrier protein] + H2O (R04428, EC 4.2.1.59). Catalysed by 3-hydroxyacyl-[acyl-carrier-protein] dehydratase: fabZ (ELE36_14575), ELE36_19930.
4. But-2-enoyl-[acyl-carrier protein] => Butyryl-[acp]. Butyryl-[acp] + NAD+ <=> But-2-enoyl-[acyl-carrier protein] + NADH + H+ (R04429, EC 1.3.1.9). Catalysed by enoyl-[acyl-carrier protein] reductase I: ELE36_07760. Alternatively: Butyryl-[acp] + NADP+ <=> But-2-enoyl-[acyl-carrier protein] + NADPH + H+ (R04430, EC 1.3.1.10). Catalysed by enoyl-[acyl-carrier protein] reductase I: ELE36_07760.
5. Butyryl-[acp] + Malonyl-[acyl-carrier protein] => 3-Oxohexanoyl-[acp]. Butyryl-[acp] + Malonyl-[acyl-carrier protein] <=> 3-Oxohexanoyl-[acp] + CO2 + Acyl-carrier protein (R04952, EC 2.3.1.179, 2.3.1.41). Catalysed by 3-oxoacyl-[acyl-carrier-protein] synthase I: ELE36_19840; 3-oxoacyl-[acyl-carrier-protein] synthase II: fabF, ELE36_09150.
6. 3-Oxohexanoyl-[acp] => (3R)-3-Hydroxyhexanoyl-[acyl-carrier protein]. (3R)-3-Hydroxyhexanoyl-[acyl-carrier protein] + NADP+ <=> 3-Oxohexanoyl-[acp] + NADPH + H+ (R04953, EC 1.1.1.100). Catalysed by 3-oxoacyl-[acyl-carrier protein] reductase: fabG, ELE36_12495.
7. (3R)-3-Hydroxyhexanoyl-[acyl-carrier protein] => trans-Hex-2-enoyl-[acp]. (3R)-3-Hydroxyhexanoyl-[acyl-carrier protein] <=> trans-Hex-2-enoyl-[acp] + H2O (R04954, EC 4.2.1.59). Catalysed by 3-hydroxyacyl-[acyl-carrier-protein] dehydratase: fabZ, ELE36_19930.
8. trans-Hex-2-enoyl-[acp] => Hexanoyl-[acp]. Hexanoyl-[acp] + NAD+ <=> trans-Hex-2-enoyl-[acp] + NADH + H+ (R04955, EC 1.3.1.9). Catalysed by enoyl-[acyl-carrier protein] reductase I: ELE36_07760. Alternatively: Hexanoyl-[acp] + NADP+ <=> trans-Hex-2-enoyl-[acp] + NADPH + H+ (R04956, EC 1.3.1.10). Catalysed by enoyl-[acyl-carrier protein] reductase I: ELE36_07760.
9. Hexanoyl-[acp] + Malonyl-[acyl-carrier protein] => 3-Oxooctanoyl-[acp]. Hexanoyl-[acp] + Malonyl-[acyl-carrier protein] <=> 3-Oxooctanoyl-[acp] + CO2 + Acyl-carrier protein (R04957, EC 2.3.1.179, 2.3.1.41). Catalysed by 3-oxoacyl-[acyl-carrier-protein] synthase I: ELE36_19840; 3-oxoacyl-[acyl-carrier-protein] synthase II: fabF, ELE36_09150.
10. 3-Oxooctanoyl-[acp] => (3R)-3-Hydroxyoctanoyl-[acyl-carrier protein]. (3R)-3-Hydroxyoctanoyl-[acyl-carrier protein] + NADP+ <=> 3-Oxooctanoyl-[acp] + NADPH + H+ (R04536, EC 1.1.1.100). Catalysed by 3-oxoacyl-[acyl-carrier protein] reductase: fabG, ELE36_12495.
11. (3R)-3-Hydroxyoctanoyl-[acyl-carrier protein] => trans-Oct-2-enoyl-[acp]. (3R)-3-Hydroxyoctanoyl-[acyl-carrier protein] <=> trans-Oct-2-enoyl-[acp] + H2O (R04537, EC 4.2.1.59). Catalysed by 3-hydroxyacyl-[acyl-carrier-protein] dehydratase: fabZ, ELE36_19930.
12. trans-Oct-2-enoyl-[acp] => Octanoyl-[acp]. Octanoyl-[acp] + NAD+ <=> trans-Oct-2-enoyl-[acp] + NADH + H+ (R04958, EC 1.3.1.9). Catalysed by enoyl-[acyl-carrier protein] reductase I: ELE36_07760. Alternatively: Octanoyl-[acp] + NADP+ <=> trans-Oct-2-enoyl-[acp] + NADPH + H+ (R04959, EC 1.3.1.10). Catalysed by enoyl-[acyl-carrier protein] reductase I: ELE36_07760.
13. Octanoyl-[acp] + Malonyl-[acyl-carrier protein] => 3-Oxodecanoyl-[acp]. Octanoyl-[acp] + Malonyl-[acyl-carrier protein] <=> 3-Oxodecanoyl-[acp] + CO2 + Acyl-carrier protein (R04960, EC 2.3.1.179, 2.3.1.41). Catalysed by 3-oxoacyl-[acyl-carrier-protein] synthase I: ELE36_19840; 3-oxoacyl-[acyl-carrier-protein] synthase II: fabF, ELE36_09150.
14. 3-Oxodecanoyl-[acp] => (3R)-3-Hydroxydecanoyl-[acyl-carrier protein]. (3R)-3-Hydroxydecanoyl-[acyl-carrier protein] + NADP+ <=> 3-Oxodecanoyl-[acp] + NADPH (R04534, EC 1.1.1.100). Catalysed by 3-oxoacyl-[acyl-carrier protein] reductase: fabG, ELE36_12495.
15. (3R)-3-Hydroxydecanoyl-[acyl-carrier protein] => trans-Dec-2-enoyl-[acp]. (3R)-3-Hydroxydecanoyl-[acyl-carrier protein] <=> trans-Dec-2-enoyl-[acp] + H2O (R04535, EC 4.2.1.59). Catalysed by 3-hydroxyacyl-[acyl-carrier-protein] dehydratase: fabZ, ELE36_19930.
16. trans-Dec-2-enoyl-[acp] => Decanoyl-[acp]. Decanoyl-[acp] + NAD+ <=> trans-Dec-2-enoyl-[acp] + NADH + H+ (R04961, EC 1.3.1.9). Catalysed by enoyl-[acyl-carrier protein] reductase I: ELE36_07760. Alternatively: Decanoyl-[acp] + NADP+ <=> trans-Dec-2-enoyl-[acp] + NADPH + H+ (R04962, EC 1.3.1.10). Catalysed by enoyl-[acyl-carrier protein] reductase I: ELE36_07760.
17. Decanoyl-[acp] + Malonyl-[acyl-carrier protein] => 3-Oxododecanoyl-[acp]. Decanoyl-[acp] + Malonyl-[acyl-carrier protein] <=> 3-Oxododecanoyl-[acp] + CO2 + Acyl-carrier protein (R04963, EC 2.3.1.179, 2.3.1.41). Catalysed by 3-oxoacyl-[acyl-carrier-protein] synthase I: ELE36_19840; 3-oxoacyl-[acyl-carrier-protein] synthase II: fabF, ELE36_09150.
18. 3-Oxododecanoyl-[acp] => (3R)-3-Hydroxydodecanoyl-[acyl-carrier protein]. (3R)-3-Hydroxydodecanoyl-[acyl-carrier protein] + NADP+ <=> 3-Oxododecanoyl-[acp] + NADPH + H+ (R04964, EC 1.1.1.100). Catalysed by 3-oxoacyl-[acyl-carrier protein] reductase: fabG, ELE36_12495.
19. (3R)-3-Hydroxydodecanoyl-[acyl-carrier protein] => trans-Dodec-2-enoyl-[acp]. (3R)-3-Hydroxydodecanoyl-[acyl-carrier protein] <=> trans-Dodec-2-enoyl-[acp] + H2O (R04965, EC 4.2.1.59). Catalysed by 3-hydroxyacyl-[acyl-carrier-protein] dehydratase: fabZ, ELE36_19930.
20. trans-Dodec-2-enoyl-[acp] => Dodecanoyl-[acyl-carrier protein]. Dodecanoyl-[acyl-carrier protein] + NAD+ <=> trans-Dodec-2-enoyl-[acp] + NADH + H+ (R04724, EC 1.3.1.9). Catalysed by enoyl-[acyl-carrier protein] reductase I: ELE36_07760. Alternatively: Dodecanoyl-[acyl-carrier protein] + NADP+ <=> trans-Dodec-2-enoyl-[acp] + NADPH + H+ (R04725, EC 1.3.1.10). Catalysed by enoyl-[acyl-carrier protein] reductase I: ELE36_07760.
21. Dodecanoyl-[acyl-carrier protein] + Malonyl-[acyl-carrier protein] => 3-Oxotetradecanoyl-[acp]. Dodecanoyl-[acyl-carrier protein] + Malonyl-[acyl-carrier protein] <=> 3-Oxotetradecanoyl-[acp] + CO2 + Acyl-carrier protein (R04726, EC 2.3.1.179, 2.3.1.41). Catalysed by 3-oxoacyl-[acyl-carrier-protein] synthase I: ELE36_19840; 3-oxoacyl-[acyl-carrier-protein] synthase II: fabF, ELE36_09150.
22. 3-Oxotetradecanoyl-[acp] => (3R)-3-Hydroxytetradecanoyl-[acyl-carrier protein]. (3R)-3-Hydroxytetradecanoyl-[acyl-carrier protein] + NADP+ <=> 3-Oxotetradecanoyl-[acp] + NADPH + H+ (R04566, EC 1.1.1.100). Catalysed by 3-oxoacyl-[acyl-carrier protein] reductase: fabG, ELE36_12495.
23. (3R)-3-Hydroxytetradecanoyl-[acyl-carrier protein] => trans-Tetradec-2-enoyl-[acp]. (3R)-3-Hydroxytetradecanoyl-[acyl-carrier protein] <=> trans-Tetradec-2-enoyl-[acp] + H2O (R04568, EC 4.2.1.59). Catalysed by 3-hydroxyacyl-[acyl-carrier-protein] dehydratase: fabZ, ELE36_19930.
24. trans-Tetradec-2-enoyl-[acp] => Tetradecanoyl-[acp]. Tetradecanoyl-[acp] + NAD+ <=> trans-Tetradec-2-enoyl-[acp] + NADH + H+ (R04966, EC 1.3.1.9). Catalysed by enoyl-[acyl-carrier protein] reductase I: ELE36_07760. Alternatively: Tetradecanoyl-[acp] + NADP+ <=> trans-Tetradec-2-enoyl-[acp] + NADPH + H+ (R04967, EC 1.3.1.10). Catalysed by enoyl-[acyl-carrier protein] reductase I: ELE36_07760.
25. Tetradecanoyl-[acp] + Malonyl-[acyl-carrier protein] => 3-Oxohexadecanoyl-[acp]. Tetradecanoyl-[acp] + Malonyl-[acyl-carrier protein] <=> 3-Oxohexadecanoyl-[acp] + CO2 + Acyl-carrier protein (R04968, EC 2.3.1.179, 2.3.1.41). Catalysed by 3-oxoacyl-[acyl-carrier-protein] synthase I: ELE36_19840; 3-oxoacyl-[acyl-carrier-protein] synthase II: fabF, ELE36_09150.
26. 3-Oxohexadecanoyl-[acp] => (3R)-3-Hydroxypalmitoyl-[acyl-carrier protein]. (3R)-3-Hydroxypalmitoyl-[acyl-carrier protein] + NADP+ <=> 3-Oxohexadecanoyl-[acp] + NADPH + H+ (R04543, EC 1.1.1.100). Catalysed by 3-oxoacyl-[acyl-carrier protein] reductase: fabG, ELE36_12495.
27. (3R)-3-Hydroxypalmitoyl-[acyl-carrier protein] => trans-Hexadec-2-enoyl-[acp]. (3R)-3-Hydroxypalmitoyl-[acyl-carrier protein] <=> trans-Hexadec-2-enoyl-[acp] + H2O (R04544, EC 4.2.1.59). Catalysed by 3-hydroxyacyl-[acyl-carrier-protein] dehydratase: fabZ, ELE36_19930.
28. trans-Hexadec-2-enoyl-[acp] => Hexadecanoyl-[acp]. Hexadecanoyl-[acp] + NAD+ <=> trans-Hexadec-2-enoyl-[acp] + NADH + H+ (R04969, EC 1.3.1.9). Catalysed by enoyl-[acyl-carrier protein] reductase I: ELE36_07760. Alternatively: Hexadecanoyl-[acp] + NADP+ <=> trans-Hexadec-2-enoyl-[acp] + NADPH + H+ (R04970, EC 1.3.1.10). Catalysed by enoyl-[acyl-carrier protein] reductase I: ELE36_07760.

[beta-Oxidation (module M00087, complete in this genome)]
1. Palmitoyl-CoA => trans-Hexadec-2-enoyl-CoA. Palmitoyl-CoA + FAD <=> trans-Hexadec-2-enoyl-CoA + FADH2 (R01279, EC 1.3.8.7). Catalysed by acyl-CoA dehydrogenase: ELE36_19575.
2. trans-Hexadec-2-enoyl-CoA <=> (S)-3-Hydroxyhexadecanoyl-CoA. (S)-3-Hydroxyhexadecanoyl-CoA <=> trans-Hexadec-2-enoyl-CoA + H2O (R04738, EC 4.2.1.17). Catalysed by 3-hydroxyacyl-CoA dehydrogenase / enoyl-CoA hydratase / 3-hydroxybutyryl-CoA epimerase: ELE36_09280.
3. (S)-3-Hydroxyhexadecanoyl-CoA <=> 3-Oxopalmitoyl-CoA. (S)-3-Hydroxyhexadecanoyl-CoA + NAD+ <=> 3-Oxopalmitoyl-CoA + NADH + H+ (R04737, EC 1.1.1.35). Catalysed by 3-hydroxyacyl-CoA dehydrogenase / enoyl-CoA hydratase / 3-hydroxybutyryl-CoA epimerase: ELE36_09280; 3-hydroxyacyl-CoA dehydrogenase: ELE36_09865, ELE36_19580.
4. 3-Oxopalmitoyl-CoA <=> Tetradecanoyl-CoA + Acetyl-CoA. Tetradecanoyl-CoA + Acetyl-CoA <=> CoA + 3-Oxopalmitoyl-CoA (R03991, EC 2.3.1.16). Catalysed by acetyl-CoA acyltransferase: ELE36_09860.
5. Tetradecanoyl-CoA => trans-Tetradec-2-enoyl-CoA. Tetradecanoyl-CoA + FAD <=> trans-Tetradec-2-enoyl-CoA + FADH2 (R03990, EC 1.3.8.7). Catalysed by acyl-CoA dehydrogenase: ELE36_19575.
6. trans-Tetradec-2-enoyl-CoA <=> (S)-3-Hydroxytetradecanoyl-CoA. (S)-3-Hydroxytetradecanoyl-CoA <=> trans-Tetradec-2-enoyl-CoA + H2O (R04740, EC 4.2.1.17). Catalysed by 3-hydroxyacyl-CoA dehydrogenase / enoyl-CoA hydratase / 3-hydroxybutyryl-CoA epimerase: ELE36_09280.
7. (S)-3-Hydroxytetradecanoyl-CoA <=> 3-Oxotetradecanoyl-CoA. (S)-3-Hydroxytetradecanoyl-CoA + NAD+ <=> 3-Oxotetradecanoyl-CoA + NADH (R04739, EC 1.1.1.35). Catalysed by 3-hydroxyacyl-CoA dehydrogenase / enoyl-CoA hydratase / 3-hydroxybutyryl-CoA epimerase: ELE36_09280; 3-hydroxyacyl-CoA dehydrogenase: ELE36_09865, ELE36_19580.
8. 3-Oxotetradecanoyl-CoA <=> Lauroyl-CoA + Acetyl-CoA. Lauroyl-CoA + Acetyl-CoA <=> CoA + 3-Oxotetradecanoyl-CoA (R03858, EC 2.3.1.16). Catalysed by acetyl-CoA acyltransferase: ELE36_09860.
9. Lauroyl-CoA => 2-trans-Dodecenoyl-CoA. Lauroyl-CoA + FAD <=> 2-trans-Dodecenoyl-CoA + FADH2 (R03857, EC 1.3.8.7). Catalysed by acyl-CoA dehydrogenase: ELE36_19575.
10. 2-trans-Dodecenoyl-CoA <=> (S)-3-Hydroxydodecanoyl-CoA. (S)-3-Hydroxydodecanoyl-CoA <=> 2-trans-Dodecenoyl-CoA + H2O (R04170, EC 4.2.1.17). Catalysed by 3-hydroxyacyl-CoA dehydrogenase / enoyl-CoA hydratase / 3-hydroxybutyryl-CoA epimerase: ELE36_09280.
11. (S)-3-Hydroxydodecanoyl-CoA <=> 3-Oxododecanoyl-CoA. (S)-3-Hydroxydodecanoyl-CoA + NAD+ <=> 3-Oxododecanoyl-CoA + NADH + H+ (R04741, EC 1.1.1.35). Catalysed by 3-hydroxyacyl-CoA dehydrogenase / enoyl-CoA hydratase / 3-hydroxybutyryl-CoA epimerase: ELE36_09280; 3-hydroxyacyl-CoA dehydrogenase: ELE36_09865, ELE36_19580.
12. 3-Oxododecanoyl-CoA <=> Decanoyl-CoA + Acetyl-CoA. Decanoyl-CoA + Acetyl-CoA <=> CoA + 3-Oxododecanoyl-CoA (R04742, EC 2.3.1.16). Catalysed by acetyl-CoA acyltransferase: ELE36_09860.
13. Decanoyl-CoA => trans-Dec-2-enoyl-CoA. Decanoyl-CoA + FAD <=> trans-Dec-2-enoyl-CoA + FADH2 (R04754, EC 1.3.8.7). Catalysed by acyl-CoA dehydrogenase: ELE36_19575.
14. trans-Dec-2-enoyl-CoA <=> (S)-Hydroxydecanoyl-CoA. (S)-Hydroxydecanoyl-CoA <=> trans-Dec-2-enoyl-CoA + H2O (R04744, EC 4.2.1.17). Catalysed by 3-hydroxyacyl-CoA dehydrogenase / enoyl-CoA hydratase / 3-hydroxybutyryl-CoA epimerase: ELE36_09280.
15. (S)-Hydroxydecanoyl-CoA <=> 3-Oxodecanoyl-CoA. (S)-Hydroxydecanoyl-CoA + NAD+ <=> 3-Oxodecanoyl-CoA + NADH + H+ (R04743, EC 1.1.1.35). Catalysed by 3-hydroxyacyl-CoA dehydrogenase: ELE36_09865, ELE36_19580.
16. 3-Oxodecanoyl-CoA <=> Octanoyl-CoA + Acetyl-CoA. Octanoyl-CoA + Acetyl-CoA <=> CoA + 3-Oxodecanoyl-CoA (R03778, EC 2.3.1.16). Catalysed by acetyl-CoA acyltransferase: ELE36_09860.
17. Octanoyl-CoA => trans-Oct-2-enoyl-CoA. Octanoyl-CoA + FAD <=> trans-Oct-2-enoyl-CoA + FADH2 (R03777, EC 1.3.8.7). Catalysed by acyl-CoA dehydrogenase: ELE36_19575.
18. trans-Oct-2-enoyl-CoA <=> (S)-3-Hydroxyoctanoyl-CoA. (S)-3-Hydroxyoctanoyl-CoA <=> trans-Oct-2-enoyl-CoA + H2O (R04746, EC 4.2.1.17). Catalysed by 3-hydroxyacyl-CoA dehydrogenase / enoyl-CoA hydratase / 3-hydroxybutyryl-CoA epimerase: ELE36_09280.
19. (S)-3-Hydroxyoctanoyl-CoA <=> 3-Oxooctanoyl-CoA. (S)-3-Hydroxyoctanoyl-CoA + NAD+ <=> 3-Oxooctanoyl-CoA + NADH + H+ (R04745, EC 1.1.1.35). Catalysed by 3-hydroxyacyl-CoA dehydrogenase / enoyl-CoA hydratase / 3-hydroxybutyryl-CoA epimerase: ELE36_09280; 3-hydroxyacyl-CoA dehydrogenase: ELE36_09865, ELE36_19580.
20. 3-Oxooctanoyl-CoA <=> Hexanoyl-CoA + Acetyl-CoA. Hexanoyl-CoA + Acetyl-CoA <=> CoA + 3-Oxooctanoyl-CoA (R04747, EC 2.3.1.16). Catalysed by acetyl-CoA acyltransferase: ELE36_09860.
21. Hexanoyl-CoA => trans-Hex-2-enoyl-CoA. Hexanoyl-CoA + FAD <=> trans-Hex-2-enoyl-CoA + FADH2 (R04751, EC 1.3.8.7). Catalysed by acyl-CoA dehydrogenase: ELE36_19575.
22. trans-Hex-2-enoyl-CoA <=> (S)-Hydroxyhexanoyl-CoA. (S)-Hydroxyhexanoyl-CoA <=> trans-Hex-2-enoyl-CoA + H2O (R04749, EC 4.2.1.17). Catalysed by 3-hydroxyacyl-CoA dehydrogenase / enoyl-CoA hydratase / 3-hydroxybutyryl-CoA epimerase: ELE36_09280.
23. (S)-Hydroxyhexanoyl-CoA <=> 3-Oxohexanoyl-CoA. (S)-Hydroxyhexanoyl-CoA + NAD+ <=> 3-Oxohexanoyl-CoA + NADH + H+ (R04748, EC 1.1.1.35). Catalysed by 3-hydroxyacyl-CoA dehydrogenase / enoyl-CoA hydratase / 3-hydroxybutyryl-CoA epimerase: ELE36_09280; 3-hydroxyacyl-CoA dehydrogenase: ELE36_09865, ELE36_19580.
24. 3-Oxohexanoyl-CoA <=> Butanoyl-CoA + Acetyl-CoA. Acetyl-CoA + Butanoyl-CoA <=> CoA + 3-Oxohexanoyl-CoA (R01177, EC 2.3.1.16, 2.3.1.9). Catalysed by acetyl-CoA C-acetyltransferase: ELE36_01295, ELE36_08945, ELE36_19585; acetyl-CoA acyltransferase: ELE36_09860.
25. Butanoyl-CoA <=> Crotonoyl-CoA. Butanoyl-CoA + FAD <=> FADH2 + Crotonoyl-CoA (R01175, EC 1.3.8.7). Catalysed by acyl-CoA dehydrogenase: ELE36_19575.
26. Crotonoyl-CoA <=> (S)-3-Hydroxybutanoyl-CoA. (S)-3-Hydroxybutanoyl-CoA <=> Crotonoyl-CoA + H2O (R03026, EC 4.2.1.17). Catalysed by 3-hydroxyacyl-CoA dehydrogenase / enoyl-CoA hydratase / 3-hydroxybutyryl-CoA epimerase: ELE36_09280.
27. (S)-3-Hydroxybutanoyl-CoA <=> Acetoacetyl-CoA. (S)-3-Hydroxybutanoyl-CoA + NAD+ <=> Acetoacetyl-CoA + NADH + H+ (R01975, EC 1.1.1.35). Catalysed by 3-hydroxyacyl-CoA dehydrogenase / enoyl-CoA hydratase / 3-hydroxybutyryl-CoA epimerase: ELE36_09280; 3-hydroxyacyl-CoA dehydrogenase: ELE36_09865, ELE36_19580.
28. Acetoacetyl-CoA <=> Acetyl-CoA. 2 Acetyl-CoA <=> CoA + Acetoacetyl-CoA (R00238, EC 2.3.1.16, 2.3.1.9). Catalysed by acetyl-CoA C-acetyltransferase: ELE36_01295, ELE36_08945, ELE36_19585; acetyl-CoA acyltransferase: ELE36_09860.

[Fatty acid biosynthesis, initiation (module M00082, complete in this genome)]
1. Acetyl-CoA => Malonyl-CoA. ATP + Acetyl-CoA + HCO3- <=> ADP + Orthophosphate + Malonyl-CoA (R00742, EC 6.4.1.2). Catalysed by acetyl-CoA carboxylase, biotin carboxylase subunit: accC (ELE36_17895); acetyl-CoA carboxylase carboxyl transferase subunit alpha: ELE36_14610; acetyl-CoA carboxylase carboxyl transferase subunit beta: ELE36_14005; acetyl-CoA carboxylase biotin carboxyl carrier protein: ELE36_17890.
2. Malonyl-CoA => Malonyl-[acyl-carrier protein]. Malonyl-CoA + Acyl-carrier protein <=> CoA + Malonyl-[acyl-carrier protein] (R01626, EC 2.3.1.39). Catalysed by [acyl-carrier-protein] S-malonyltransferase: fabD (ELE36_07555).
3. From the substrate of step 1: Acetyl-CoA => Acetyl-[acyl-carrier protein]. Reaction R01624.
4. Acetyl-[acyl-carrier protein] + Malonyl-[acyl-carrier protein] => Acetoacetyl-[acp]. Reaction R04355 (ELE36_19840, fabF, ELE36_09150), as in step 1 of module M00083.
- Alternative to steps 3-4: Acetyl-CoA + Malonyl-[acyl-carrier protein] => Acetoacetyl-[acp]. Acetyl-CoA + Malonyl-[acyl-carrier protein] <=> Acetoacetyl-[acp] + CoA + CO2 (R10707, EC 2.3.1.180). Catalysed by 3-oxoacyl-[acyl-carrier-protein] synthase III: ELE36_07550.

[Further reactions]
- Hexadecanoic acid => Palmitoyl-CoA. ATP + Hexadecanoic acid + CoA <=> AMP + Palmitoyl-CoA + Diphosphate (R01280, EC 6.2.1.3). Catalysed by long-chain-fatty-acid---CoA ligase: ELE36_09165.
- Hexadecanoyl-[acp] => 3-Oxostearoyl-[acp]. Hexadecanoyl-[acp] + Malonyl-[acyl-carrier protein] <=> 3-Oxostearoyl-[acp] + Acyl-carrier protein + CO2 (R07762, EC 2.3.1.179, 2.3.1.41). Catalysed by 3-oxoacyl-[acyl-carrier-protein] synthase I: ELE36_19840; 3-oxoacyl-[acyl-carrier-protein] synthase II: fabF, ELE36_09150.
- 3-Oxostearoyl-[acp] => (3R)-3-Hydroxyoctadecanoyl-[acyl-carrier protein]. 3-Oxostearoyl-[acp] + NADPH + H+ <=> (3R)-3-Hydroxyoctadecanoyl-[acyl-carrier protein] + NADP+ (R07763, EC 1.1.1.100). Catalysed by 3-oxoacyl-[acyl-carrier protein] reductase: fabG, ELE36_12495.
- (3R)-3-Hydroxyoctadecanoyl-[acyl-carrier protein] => (2E)-Octadecenoyl-[acp]. (3R)-3-Hydroxyoctadecanoyl-[acyl-carrier protein] <=> (2E)-Octadecenoyl-[acp] + H2O (R07764, EC 2.3.1.-, 4.2.1.-). Catalysed by 3-hydroxyacyl-[acyl-carrier-protein] dehydratase: fabZ, ELE36_19930.
- (2E)-Octadecenoyl-[acp] => Octadecanoyl-[acyl-carrier protein]. (2E)-Octadecenoyl-[acp] + NADH + H+ <=> Octadecanoyl-[acyl-carrier protein] + NAD+ (R07765, EC 1.3.1.9). Catalysed by enoyl-[acyl-carrier protein] reductase I: ELE36_07760.
- Links Stearoyl-CoA and Oleoyl-CoA. Stearoyl-CoA + 2 Ferrocytochrome b5 + Oxygen + 2 H+ <=> Oleoyl-CoA + 2 Ferricytochrome b5 + 2 H2O (R02222, EC 1.14.19.1). Catalysed by stearoyl-CoA desaturase (Delta-9 desaturase): ELE36_05415, ELE36_18840.

[Modules complete in this genome]
- beta-Oxidation, acyl-CoA synthesis (M00086)
- Fatty acid biosynthesis, initiation (M00082)
- Fatty acid biosynthesis, elongation (M00083)
- beta-Oxidation (M00087)
